A KEGG organism pathway
Organism: Haliotis asinina (tropical abalone) (Eukaryotes > Animals > other Protostomes > Mollusks)
The steps and any description are KEGG's general ones. This genome's genes are matched to them by orthology.
Only part of this genome's gene assignments is listed here.

Reaction sequence 1
(1) ADP => dADP. dADP + Thioredoxin disulfide + H2O <=> Thioredoxin + ADP (R02017, EC 1.17.4.1). Catalysed by ribonucleoside-diphosphate reductase subunit M1: 137273937; ribonucleoside-diphosphate reductase subunit M2: 137291887.
(2) dADP <=> dATP. ATP + dADP <=> ADP + dATP (R01137, EC 2.7.4.6). Catalysed by adenylate/nucleoside-diphosphate kinase: 137286500.
(3) New starting compound: GDP => dGDP. dGDP + Thioredoxin disulfide + H2O <=> GDP + Thioredoxin (R02019, EC 1.17.4.1). Catalysed by ribonucleoside-diphosphate reductase subunit M1: 137273937; ribonucleoside-diphosphate reductase subunit M2: 137291887.
(4) dGDP <=> dGTP. ATP + dGDP <=> ADP + dGTP (R01857, EC 2.7.4.6). Catalysed by adenylate/nucleoside-diphosphate kinase: 137286500.
(5) New starting compound: CDP => dCDP. dCDP + Thioredoxin disulfide + H2O <=> Thioredoxin + CDP (R02024, EC 1.17.4.1). Catalysed by ribonucleoside-diphosphate reductase subunit M1: 137273937; ribonucleoside-diphosphate reductase subunit M2: 137291887.
(6) dCDP <=> dCTP. ATP + dCDP <=> ADP + dCTP (R02326, EC 2.7.4.6). Catalysed by adenylate/nucleoside-diphosphate kinase: 137286500.
(7) New starting compound: UDP <=> dUDP. dUDP + Thioredoxin disulfide + H2O <=> Thioredoxin + UDP (R02018, EC 1.17.4.1). Catalysed by ribonucleoside-diphosphate reductase subunit M1: 137273937; ribonucleoside-diphosphate reductase subunit M2: 137291887.
(8) dUDP <=> dUTP. ATP + dUDP <=> ADP + dUTP (R02331, EC 2.7.4.6). Catalysed by adenylate/nucleoside-diphosphate kinase: 137286500.

Reaction sequence 2
(1) AMP => IMP. AMP + H2O <=> IMP + Ammonia (R00181, EC 3.5.4.6). Catalysed by AMP deaminase: 137290079.
(2) IMP => Inosine. IMP + H2O <=> Inosine + Orthophosphate (R01126, EC 3.1.3.5). Catalysed by 5'-nucleotidase: 137259060; 5'-nucleotidase: 137286578, 137288090.
(3) From the substrate of step 1: AMP => Adenosine. AMP + H2O <=> Adenosine + Orthophosphate (R00183, EC 3.1.3.5). Catalysed by 5'-nucleotidase: 137259060; 5'-nucleotidase: 137286578, 137288090.
(4) Adenosine => Inosine. Adenosine + H2O <=> Inosine + Ammonia (R01560, EC 3.5.4.4). Catalysed by adenosine deaminase: 137277188; purine-nucleoside/S-methyl-5'-thioadenosine phosphorylase / adenosine deaminase: 137278470; adenosine deaminase CECR1: 137257962.
(5) Inosine <=> Hypoxanthine. Inosine + Orthophosphate <=> Hypoxanthine + alpha-D-Ribose 1-phosphate (R01863, EC 2.4.2.1). Catalysed by purine-nucleoside phosphorylase: 137294025; purine-nucleoside/S-methyl-5'-thioadenosine phosphorylase / adenosine deaminase: 137278470.
(6) Hypoxanthine => Xanthine. Hypoxanthine + NAD+ + H2O <=> Xanthine + NADH + H+ (R01768, EC 1.17.1.4). Catalysed by xanthine dehydrogenase/oxidase: 137260850, 137262150, 137262154, 137283433, 137284041, 137285287, 137285306, 137294031. Alternatively: Hypoxanthine + Oxygen + H2O <=> Xanthine + Hydrogen peroxide (R01769, EC 1.17.3.2). Catalysed by xanthine dehydrogenase/oxidase: 137260850, 137262150, 137262154, 137283433, 137284041, 137285287, 137285306, 137294031.
(7) Xanthine => Urate. Xanthine + NAD+ + H2O <=> Urate + NADH + H+ (R02103, EC 1.17.1.4). Catalysed by xanthine dehydrogenase/oxidase: 137260850, 137262150, 137262154, 137283433, 137284041, 137285287, 137285306, 137294031. Alternatively: Xanthine + H2O + Oxygen <=> Urate + Hydrogen peroxide (R02107, EC 1.17.3.2). Catalysed by xanthine dehydrogenase/oxidase: 137260850, 137262150, 137262154, 137283433, 137284041, 137285287, 137285306, 137294031.

Reaction sequence 3
(1) UDP <=> dUDP. Reaction R02018 (137273937, 137291887), as in step 7 of reaction sequence 1.
(2) dUDP <=> dUTP. Reaction R02331 (137286500), as in step 8 of reaction sequence 1.
(3) dUTP => dUMP. dUTP + H2O <=> dUMP + Diphosphate (R02100, EC 3.6.1.23). Catalysed by dUTP diphosphatase: 137260022.
(4) dUMP => dTMP. dUMP + 5,10-Methylenetetrahydrofolate <=> Dihydrofolate + dTMP (R02101, EC 2.1.1.45). Catalysed by thymidylate synthase: 137260596.
(5) dTMP => dTDP. ATP + dTMP <=> ADP + dTDP (R02094, EC 2.7.4.9). Catalysed by dTMP kinase: 137281518.
(6) dTDP <=> dTTP. ATP + dTDP <=> ADP + dTTP (R02093, EC 2.7.4.6). Catalysed by adenylate/nucleoside-diphosphate kinase: 137286500.

Reaction sequence 4
(1) IMP => N6-(1,2-Dicarboxyethyl)-AMP. GTP + IMP + L-Aspartate <=> GDP + Orthophosphate + N6-(1,2-Dicarboxyethyl)-AMP (R01135, EC 6.3.4.4). Catalysed by adenylosuccinate synthase: 137293559.
(2) N6-(1,2-Dicarboxyethyl)-AMP => AMP. N6-(1,2-Dicarboxyethyl)-AMP <=> Fumarate + AMP (R01083, EC 4.3.2.2). Catalysed by adenylosuccinate lyase: 137285270.
(3) AMP <=> ADP. ATP + AMP <=> 2 ADP (R00127, EC 2.7.4.3). Catalysed by adenylate kinase: 137278629; adenylate/nucleoside-diphosphate kinase: 137286500. Alternatively: Nucleoside triphosphate + AMP <=> NDP + ADP (R00333, EC 2.7.4.10). Catalysed by nucleoside-triphosphate--adenylate kinase: 137291531.
(4) ADP <=> ATP. ATP + NDP <=> ADP + Nucleoside triphosphate (R00331, EC 2.7.4.6). Catalysed by adenylate/nucleoside-diphosphate kinase: 137286500.

Reaction sequence 5
(1) IMP => Xanthosine 5'-phosphate. IMP + NAD+ + H2O <=> Xanthosine 5'-phosphate + NADH + H+ (R01130, EC 1.1.1.205). Catalysed by IMP dehydrogenase: 137296078.
(2) Xanthosine 5'-phosphate => GMP. ATP + Xanthosine 5'-phosphate + Ammonia <=> AMP + Diphosphate + GMP (R01230, EC 6.3.5.2). Catalysed by GMP synthase (glutamine-hydrolysing): 137267873. Alternatively: ATP + Xanthosine 5'-phosphate + L-Glutamine + H2O <=> AMP + Diphosphate + GMP + L-Glutamate (R01231, EC 6.3.5.2). Catalysed by GMP synthase (glutamine-hydrolysing): 137267873.
(3) GMP <=> GDP. ATP + GMP <=> ADP + GDP (R00332, EC 2.7.4.8). Catalysed by guanylate kinase: 137299146.
(4) GDP <=> GTP. ATP + GDP <=> ADP + GTP (R00330, EC 2.7.4.6). Catalysed by adenylate/nucleoside-diphosphate kinase: 137286500.

Reaction sequence 6
(1) UMP <=> UDP. ATP + UMP <=> ADP + UDP (R00158, EC 2.7.4.14). Catalysed by UMP-CMP kinase: 137291405.
(2) UDP <=> UTP. ATP + UDP <=> ADP + UTP (R00156, EC 2.7.4.6). Catalysed by adenylate/nucleoside-diphosphate kinase: 137286500.
(3) UTP => CTP. ATP + UTP + Ammonia <=> ADP + Orthophosphate + CTP (R00571, EC 6.3.4.2). Catalysed by CTP synthase: 137287094. Alternatively: ATP + UTP + L-Glutamine + H2O <=> ADP + Orthophosphate + CTP + L-Glutamate (R00573, EC 6.3.4.2). Catalysed by CTP synthase: 137287094.
(4) CTP <=> CDP. ATP + CDP <=> ADP + CTP (R00570, EC 2.7.4.6). Catalysed by adenylate/nucleoside-diphosphate kinase: 137286500.

Reaction sequence 7
(1) GMP => Guanosine. GMP + H2O <=> Guanosine + Orthophosphate (R01227, EC 3.1.3.5). Catalysed by 5'-nucleotidase: 137259060; 5'-nucleotidase: 137286578, 137288090.
(2) Guanosine <=> Guanine. Guanosine + Orthophosphate <=> Guanine + alpha-D-Ribose 1-phosphate (R02147, EC 2.4.2.1). Catalysed by purine-nucleoside phosphorylase: 137294025; purine-nucleoside/S-methyl-5'-thioadenosine phosphorylase / adenosine deaminase: 137278470.
(3) Guanine => Xanthine. Guanine + H2O <=> Xanthine + Ammonia (R01676, EC 3.5.4.3). Catalysed by guanine deaminase: 137282551.
(4) Xanthine => Urate. Reaction R02103 (137260850, 137262150, 137262154, 137283433, 137284041, 137285287, 137285306, 137294031), as in step 7 of reaction sequence 2. Alternatively: Reaction R02107 (137260850, 137262150, 137262154, 137283433, 137284041, 137285287, 137285306, 137294031), as in step 7 of reaction sequence 2.

Further reactions
  ADP => AMP. ADP + H2O <=> AMP + Orthophosphate (R00122, EC 3.6.1.5). Catalysed by apyrase: 137266185.
  Adenine <=> AMP. AMP + Diphosphate <=> Adenine + 5-Phospho-alpha-D-ribose 1-diphosphate (R00190, EC 2.4.2.7). Catalysed by adenine phosphoribosyltransferase: 137257777.
  Hypoxanthine => IMP. IMP + Diphosphate <=> Hypoxanthine + 5-Phospho-alpha-D-ribose 1-diphosphate (R01132, EC 2.4.2.8). Catalysed by hypoxanthine phosphoribosyltransferase: 137256175.
  GDP => GMP. GDP + H2O <=> GMP + Orthophosphate (R00328, EC 3.6.1.5, 3.6.1.6). Catalysed by apyrase: 137266185; ectonucleoside triphosphate diphosphohydrolase 5/6: 137294107; ectonucleoside triphosphate diphosphohydrolase 4: 137265785.
  GMP => IMP. IMP + Ammonia + NADP+ <=> GMP + NADPH + H+ (R01134, EC 1.7.1.7). Catalysed by GMP reductase: 137258498.
  dGMP => Deoxyguanosine. dGMP + H2O <=> Deoxyguanosine + Orthophosphate (R01968, EC 3.1.3.5, 3.1.3.89). Catalysed by 5'-nucleotidase: 137259060; 5'-deoxynucleotidase: 137278146; 5'-nucleotidase: 137286578, 137288090.
  Deoxyguanosine <=> Guanine. Deoxyguanosine + Orthophosphate <=> Guanine + 2-Deoxy-D-ribose 1-phosphate (R01969, EC 2.4.2.1). Catalysed by purine-nucleoside phosphorylase: 137294025.
  Guanine => GMP. GMP + Diphosphate <=> Guanine + 5-Phospho-alpha-D-ribose 1-diphosphate (R01229, EC 2.4.2.8). Catalysed by hypoxanthine phosphoribosyltransferase: 137256175.
  dGMP <=> dGDP. ATP + dGMP <=> ADP + dGDP (R02090, EC 2.7.4.8). Catalysed by guanylate kinase: 137299146.
  CDP => CMP. CDP + H2O <=> CMP + Orthophosphate (R00514, EC 3.6.1.5). Catalysed by apyrase: 137266185.
  UMP => Uridine. UMP + H2O <=> Uridine + Orthophosphate (R00963, EC 3.1.3.5). Catalysed by 5'-nucleotidase: 137259060; 5'-nucleotidase: 137286578, 137288090.
  Uridine => UMP. ATP + Uridine <=> ADP + UMP (R00964, EC 2.7.1.48). Catalysed by uridine kinase: 137273897.
  Uridine => UMP. GTP + Uridine <=> GDP + UMP (R00968, EC 2.7.1.48). Catalysed by uridine kinase: 137273897.
  Uridine <=> Uracil. Uridine + Orthophosphate <=> Uracil + alpha-D-Ribose 1-phosphate (R01876, EC 2.4.2.3). Catalysed by uridine phosphorylase: 137297598.
  CMP => Cytidine. CMP + H2O <=> Cytidine + Orthophosphate (R00511, EC 3.1.3.5). Catalysed by 5'-nucleotidase: 137259060; 5'-nucleotidase: 137286578, 137288090.
  Cytidine => CMP. ATP + Cytidine <=> ADP + CMP (R00513, EC 2.7.1.48). Catalysed by uridine kinase: 137273897.
  CMP <=> CDP. ATP + CMP <=> ADP + CDP (R00512, EC 2.7.4.14). Catalysed by UMP-CMP kinase: 137291405.
  Cytidine => CMP. GTP + Cytidine <=> GDP + CMP (R00517, EC 2.7.1.48). Catalysed by uridine kinase: 137273897.
  dCTP => dCMP. dCTP + H2O <=> dCMP + Diphosphate (R01668, EC 3.6.1.12). Catalysed by dCTP diphosphatase: 137280920.
  dUMP => dUDP. ATP + dUMP <=> ADP + dUDP (R02098, EC 2.7.4.9). Catalysed by dTMP kinase: 137281518.
  dUMP => Deoxyuridine. dUMP + H2O <=> Deoxyuridine + Orthophosphate (R02102, EC 3.1.3.5, 3.1.3.89). Catalysed by 5'-nucleotidase: 137259060; 5'-deoxynucleotidase: 137278146; 5'-nucleotidase: 137286578, 137288090.
  Deoxyuridine => dUMP. ATP + Deoxyuridine <=> ADP + dUMP (R02099, EC 2.7.1.21). Catalysed by thymidine kinase: 137284255.
  dCMP => Deoxycytidine. dCMP + H2O <=> Deoxycytidine + Orthophosphate (R01664, EC 3.1.3.5, 3.1.3.89). Catalysed by 5'-nucleotidase: 137259060; 5'-deoxynucleotidase: 137278146; 5'-nucleotidase: 137286578, 137288090.
  dCMP <=> dCDP. ATP + dCMP <=> ADP + dCDP (R01665, EC 2.7.4.14). Catalysed by UMP-CMP kinase: 137291405.
  dTMP => Thymidine. dTMP + H2O <=> Thymidine + Orthophosphate (R01569, EC 3.1.3.5, 3.1.3.89). Catalysed by 5'-nucleotidase: 137259060; 5'-deoxynucleotidase: 137278146; 5'-nucleotidase: 137286578, 137288090.
  Thymidine => dTMP. ATP + Thymidine <=> ADP + dTMP (R01567, EC 2.7.1.21). Catalysed by thymidine kinase: 137284255.
  Thymidine <=> Thymine. Thymidine + Orthophosphate <=> Thymine + 2-Deoxy-D-ribose 1-phosphate (R01570, EC 2.4.2.4). Catalysed by thymidine phosphorylase: 137287195.
  dTDP => dTMP. dTDP + H2O <=> dTMP + Orthophosphate (R02092, EC 3.6.1.5). Catalysed by apyrase: 137266185.
  dTTP => dTDP. dTTP + H2O <=> dTDP + Orthophosphate (R02095, EC 3.6.1.5). Catalysed by apyrase: 137266185.
  dTTP => dTMP. dTTP + H2O <=> dTMP + Diphosphate (R11323, EC 3.6.1.-). Catalysed by putative bifunctional nucleoside triphosphate pyrophosphatase / methyltransferase: 137276888.
  Adenosine <=> Adenine. Adenosine + Orthophosphate <=> Adenine + alpha-D-Ribose 1-phosphate (R01561, EC 2.4.2.1). Catalysed by purine-nucleoside phosphorylase: 137294025; purine-nucleoside/S-methyl-5'-thioadenosine phosphorylase / adenosine deaminase: 137278470.
  Xanthine => Xanthosine 5'-phosphate. Xanthosine 5'-phosphate + Diphosphate <=> Xanthine + 5-Phospho-alpha-D-ribose 1-diphosphate (R02142, EC 2.4.2.8). Catalysed by hypoxanthine phosphoribosyltransferase: 137256175.
  Xanthosine 5'-phosphate => Xanthosine. Xanthosine 5'-phosphate + H2O <=> Xanthosine + Orthophosphate (R02719, EC 3.1.3.5). Catalysed by 5'-nucleotidase: 137259060; 5'-nucleotidase: 137286578, 137288090.
  Xanthosine <=> Xanthine. Xanthosine + Orthophosphate <=> Xanthine + alpha-D-Ribose 1-phosphate (R02297, EC 2.4.2.1). Catalysed by purine-nucleoside phosphorylase: 137294025.
  ATP => ADP. ATP + H2O <=> ADP + Orthophosphate (R00086, EC 3.6.1.15, 3.6.1.5). Catalysed by apyrase: 137266185; nucleoside-triphosphatase: 137294109.
  GTP => GDP. GTP + H2O <=> GDP + Orthophosphate (R00335, EC 3.6.1.5). Catalysed by apyrase: 137266185.
  UTP => UDP. UTP + H2O <=> UDP + Orthophosphate (R00159, EC 3.6.1.5). Catalysed by apyrase: 137266185.
  UTP => UMP. UTP + H2O <=> UMP + Diphosphate (R00662, EC 3.6.1.-). Catalysed by putative bifunctional nucleoside triphosphate pyrophosphatase / methyltransferase: 137276888.
  CTP => CMP. CTP + H2O <=> CMP + Diphosphate (R00515, EC 3.6.1.-). Catalysed by putative bifunctional nucleoside triphosphate pyrophosphatase / methyltransferase: 137276888.
  CTP => CDP. CTP + H2O <=> CDP + Orthophosphate (R00569, EC 3.6.1.5). Catalysed by apyrase: 137266185.
  XTP => Xanthosine 5'-phosphate. XTP + H2O <=> Xanthosine 5'-phosphate + Diphosphate (R02720, EC 3.6.1.66). Catalysed by XTP/dITP diphosphohydrolase: 137290702.
  dIDP <=> dITP. ATP + dIDP <=> ADP + dITP (R03530, EC 2.7.4.6). Catalysed by adenylate/nucleoside-diphosphate kinase: 137286500.
  dITP => 2'-Deoxyinosine 5'-phosphate. dITP + H2O <=> 2'-Deoxyinosine 5'-phosphate + Diphosphate (R03531, EC 3.6.1.66). Catalysed by XTP/dITP diphosphohydrolase: 137290702.
  2'-Deoxyinosine 5'-phosphate => Deoxyinosine. 2'-Deoxyinosine 5'-phosphate + H2O <=> Deoxyinosine + Orthophosphate (R12958, EC 3.1.3.5, 3.1.3.89). Catalysed by 5'-nucleotidase: 137259060; 5'-deoxynucleotidase: 137278146; 5'-nucleotidase: 137286578, 137288090.
  Deoxyinosine <=> Hypoxanthine. Deoxyinosine + Orthophosphate <=> Hypoxanthine + 2-Deoxy-D-ribose 1-phosphate (R02748, EC 2.4.2.1). Catalysed by purine-nucleoside phosphorylase: 137294025.
  dIDP => 2'-Deoxyinosine 5'-phosphate. dIDP + H2O <=> 2'-Deoxyinosine 5'-phosphate + Orthophosphate (R10235, EC 3.6.1.64). Catalysed by U8 snoRNA-decapping enzyme: 137295989.
  ITP => IDP. ITP + H2O <=> IDP + Orthophosphate (R00719, EC 3.6.1.5). Catalysed by apyrase: 137266185.
  IDP <=> ITP. ATP + IDP <=> ADP + ITP (R00722, EC 2.7.4.6). Catalysed by adenylate/nucleoside-diphosphate kinase: 137286500.
  IDP => IMP. IDP + H2O <=> IMP + Orthophosphate (R00961, EC 3.6.1.5, 3.6.1.6, 3.6.1.64). Catalysed by apyrase: 137266185; ectonucleoside triphosphate diphosphohydrolase 5/6: 137294107; ectonucleoside triphosphate diphosphohydrolase 4: 137265785; U8 snoRNA-decapping enzyme: 137295989.
  dAMP <=> dADP. ATP + dAMP <=> ADP + dADP (R01547, EC 2.7.4.3). Catalysed by adenylate kinase: 137278629; adenylate/nucleoside-diphosphate kinase: 137286500.
  dAMP => Deoxyadenosine. dAMP + H2O <=> Deoxyadenosine + Orthophosphate (R02088, EC 3.1.3.5, 3.1.3.89). Catalysed by 5'-nucleotidase: 137259060; 5'-deoxynucleotidase: 137278146; 5'-nucleotidase: 137286578, 137288090.
  Deoxyadenosine => Deoxyinosine. Deoxyadenosine + H2O <=> Deoxyinosine + Ammonia (R02556, EC 3.5.4.4). Catalysed by adenosine deaminase: 137277188; adenosine deaminase CECR1: 137257962.
  Deoxyadenosine <=> Adenine. Deoxyadenosine + Orthophosphate <=> Adenine + 2-Deoxy-D-ribose 1-phosphate (R02557, EC 2.4.2.1). Catalysed by purine-nucleoside phosphorylase: 137294025.

This pathway is Nucleotide metabolism - Haliotis asinina (tropical abalone).
KEGG pathway hasi01232
Class: Pathway map

Modules complete in this genome
  Adenine ribonucleotide biosynthesis, IMP => ADP,ATP (M00049)
  Guanine ribonucleotide biosynthesis, IMP => GDP,GTP (M00050)
  Pyrimidine ribonucleotide biosynthesis, UMP => UDP/UTP,CDP/CTP (M00052)
  Deoxyribonucleotide biosynthesis, ADP/GDP/CDP/UDP => dATP/dGTP/dCTP/dUTP (M00053)
  Pyrimidine deoxyribonucleotide biosynthesis, UDP => dTTP (M00938)
  Guanine ribonucleotide degradation, GMP => Urate (M00959)
  Adenine ribonucleotide degradation, AMP => Urate (M00958)
